Sulfur cycle - Candidatus Methanospirare jalkutatii
KEGG pathway mjk01320
Organism: Candidatus Methanospirare jalkutatii (Prokaryotes > Archaea > Methanobacteriota > Methanospirare)
Projected from a reference pathway through KEGG orthologs, so not all of it need apply to this organism.
Only part of this genome's gene assignments is listed here.
Class: Pathway map

[Reactions]
  Adenylyl sulfate => 3'-Phosphoadenylyl sulfate. ATP + Adenylyl sulfate <=> ADP + 3'-Phosphoadenylyl sulfate (R00509, EC 2.7.1.25). Catalysed by adenylylsulfate kinase: N2V74_01305, N2V74_04560.
